Cardiolipin Biosynthesis CL(18:2(9Z,12Z)/20:4(5Z,8Z,11Z,14Z)/18:2(9Z,12Z)/16:1(9Z)) (SMP0658191)

Organism: Rattus norvegicus
Category: Metabolite Pathway / Metabolic
Propagated by homology from SMP0218

Summary
Cardiolipin (CL) is an important component of the inner mitochondrial membrane where it constitutes about 20% of the total lipid composition. It is essential for the optimal function of numerous enzymes that are involved in mitochondrial energy metabolism (Wikipedia). Cardiolipin biosynthesis occurs mainly in the mitochondria, but there also exists an alternative synthesis route for CDP-diacylglycerol that takes place in the endoplasmic reticulum. This second route may supplement this pathway. All membrane-localized enzymes are coloured dark green in the image. First, dihydroxyacetone phosphate (or glycerone phosphate) from glycolysis is used by the cytosolic enzyme glycerol-3-phosphate dehydrogenase [NAD(+)] to synthesize sn-glycerol 3-phosphate. Second, the mitochondrial outer membrane enzyme glycerol-3-phosphate acyltransferase esterifies an acyl-group to the sn-1 position of sn-glycerol 3-phosphate to form 1-acyl-sn-glycerol 3-phosphate (lysophosphatidic acid or LPA). Third, the enzyme 1-acyl-sn-glycerol-3-phosphate acyltransferase converts LPA into phosphatidic acid (PA or 1,2-diacyl-sn-glycerol 3-phosphate) by esterifying an acyl-group to the sn-2 position of the glycerol backbone. PA is then transferred to the inner mitochondrial membrane to continue cardiolipin synthesis. Fourth, magnesium-dependent phosphatidate cytidylyltransferase catalyzes the conversion of PA into CDP-diacylglycerol. Fifth, CDP-diacylglycerol--glycerol-3-phosphate 3-phosphatidyltransferase synthesizes phosphatidylglycerophosphate (PGP). Sixth, phosphatidylglycerophosphatase and protein-tyrosine phosphatase dephosphorylates PGP to form phosphatidylglycerol (PG). Last, cardiolipin synthase catalyzes the synthesis of cardiolipin by transferring a phosphatidyl group from a second CDP-diacylglycerol to PG. It requires a divalent metal cation cofactor.

References
PMID 15057822, PMID 22673903, PMID 15489334, PMID 15632090